One subsystem of SRR9274793.asm1 (Gibbons-Lab/2021_microbiome_course_data), a genome-scale metabolic model of an organism or community that the file does not name: 14 reactions and 12 genes.
The model file names no subsystems; reactions are grouped by the subsystem or pathway that their identifiers have in BiGG, VMH, KEGG or MetaCyc, so a group may be only a fragment of its pathway.

1. Sedoheptulose 1,7-bisphosphate D-glyceraldehyde-3-phosphate-lyase, EC 4.1.2.13
   Sedoheptulose 1,7-bisphosphate ⇌ Dihydroxyacetone phosphate + D-Erythrose 4-phosphate  (cytosol)
   Genes: k141_130_59

2. Transaldolase, EC 2.2.1.2
   Glyceraldehyde 3-phosphate + Sedoheptulose 7-phosphate ⇌ D-Erythrose 4-phosphate + D-Fructose 6-phosphate  (cytosol)
   Genes: k141_214_64

3. Transketolase, EC 2.2.1.1
   D-Erythrose 4-phosphate + D-Xylulose 5-phosphate ⇌ D-Fructose 6-phosphate + Glyceraldehyde 3-phosphate  (cytosol)
   Genes: k141_214_63

4. Transketolase, EC 2.2.1.1
   Alpha-D-Ribose 5-phosphate + D-Xylulose 5-phosphate ⇌ Glyceraldehyde 3-phosphate + Sedoheptulose 7-phosphate  (cytosol)
   Genes: k141_214_63

5. Glucose 6-phosphate dehydrogenase, EC 1.1.1.363, 1.1.1.49
   D-Glucose 6-phosphate + Nicotinamide adenine dinucleotide phosphate ⇌ 6-phospho-D-glucono-1,5-lactone + H+ + Nicotinamide adenine dinucleotide phosphate - reduced  (cytosol)
   Genes: k141_98_28

6. 6-phosphogluconolactonase, EC 3.1.1.31
   6-phospho-D-glucono-1,5-lactone + H2O → 6-Phospho-D-gluconate + H+  (cytosol)
   Genes: k141_118_84 or k141_98_26 or k141_98_28

7. 6-phosphogluconate dehydratase, EC 4.2.1.12
   6-Phospho-D-gluconate → 2-Dehydro-3-deoxy-D-gluconate 6-phosphate + H2O  (cytosol)
   Genes: k141_149_4

8. 2-dehydro-3-deoxy-phosphogluconate aldolase, EC 4.1.2.14, 4.1.2.55
   2-Dehydro-3-deoxy-D-gluconate 6-phosphate → Glyceraldehyde 3-phosphate + Pyruvate  (cytosol)

9. Phosphogluconate dehydrogenase, EC 1.1.1.351, 1.1.1.44
   6-Phospho-D-gluconate + Nicotinamide adenine dinucleotide phosphate → CO2 + Nicotinamide adenine dinucleotide phosphate - reduced + D-Ribulose 5-phosphate  (cytosol)
   Genes: k141_98_25

10. Ribulose 5-phosphate 3-epimerase, EC 5.1.3.1
   D-Ribulose 5-phosphate ⇌ D-Xylulose 5-phosphate  (cytosol)
   Genes: k141_109_14

11. Phosphoketolase (xylulose-5-phosphate utilizing)
   Phosphate + D-Xylulose 5-phosphate → Acetyl phosphate + Glyceraldehyde 3-phosphate + H2O  (cytosol)
   Genes: k141_206_7

12. Ribose-5-phosphate isomerase, EC 5.3.1.6
   Alpha-D-Ribose 5-phosphate ⇌ D-Ribulose 5-phosphate  (cytosol)
   Genes: k141_151_89

13. Glucose 6 phosphate isomerase, EC 5.1.3.15, 5.3.1.9
   D-Glucose 6-phosphate ⇌ Beta D glucose 6 phosphate  (cytosol)
   Genes: k141_31_14

14. Beta-D-Glucose-6-phosphate NADP+ 1-oxoreductase, EC 1.1.1.363, 1.1.1.49
   Beta D glucose 6 phosphate + Nicotinamide adenine dinucleotide phosphate → 6-phospho-D-glucono-1,5-lactone + H+ + Nicotinamide adenine dinucleotide phosphate - reduced  (cytosol)
   Genes: k141_98_28

Genes: k141_149_4, k141_130_59, k141_98_28, k141_31_14, k141_98_25, k141_118_84, k141_98_26, k141_206_7, k141_109_14, k141_151_89, k141_214_64, k141_214_63

Subsystem: Pentose phosphate pathway